1236518.6 (emmamglass/ProbioticsAndWomensHealth): Pentose and glucuronate interconversions
Organism: Prevotella scopos JCM 17725
3 reactions and 3 genes.
The model file names no subsystems; reactions are grouped by the subsystem or pathway that their identifiers have in BiGG, VMH, KEGG or MetaCyc, so a group may be only a fragment of its pathway.
The model names genes by KEGG entries, such as malk:MalAC0309_0359. These are probably homologs, not this organism's own genes.

reaction | equation | compartment | EC | gene rule | PMID
Ribitol:NAD+ 2-oxidoreductase | Ribitol + NAD <=> alpha-D-Ribulose + NADH + H+ | cytosol | 1.1.1.56 | malk:MalAC0309_0359 | -
L-ribulose-5-phosphate 4-epimerase | L-ribulose-5-phosphate <=> D-Xylulose5-phosphate | cytosol | 5.1.3.4 | myr:MYRA21_3191 | -
CTP:D-ribitol-5-phosphate cytidylyltransferase | Ribitol 5-phosphate + CTP <=> CDP-ribitol + PPi | cytosol | 2.7.7.40 | pmz:HMPREF0659_A5242 | -